SGB_010 (petemeng/metagenomics-best-practices): L-tyrosine biosynthesis I
Organism: an organism or community that the file does not name
14 reactions and 4 genes.

- Chorismate → Prephenate in the cytosol. Chorismate pyruvatemutase (EC 5.4.99.5), encoded by SGB_010__k141_4887_20.
- NAD + Prephenate → CO2 + NADH + p-hydroxyphenylpyruvate in the cytosol. Prephenate:NAD+ oxidoreductase(decarboxylating) (EC 1.3.1.12), encoded by SGB_010__k141_4887_20.
- 2-Oxoglutarate + L-Tyrosine ⇌ L-Glutamate + p-hydroxyphenylpyruvate in the cytosol. L-Tyrosine:2-oxoglutarate aminotransferase (EC 2.6.1.1), encoded by SGB_010__k141_30050_31 or SGB_010__k141_4887_92 or SGB_010__k141_57727_62.
- 2-Oxoglutarate + L-Aspartate ⇌ L-Glutamate + Oxaloacetate in the cytosol. L-Aspartate:2-oxoglutarate aminotransferase (EC 2.6.1.1), encoded by SGB_010__k141_30050_31 or SGB_010__k141_4887_92 or SGB_010__k141_57727_62.
- 2-Oxoglutarate + L-Tryptophan ⇌ L-Glutamate + Indolepyruvate in the cytosol. L-Tryptophan:2-oxoglutarate aminotransferase (EC 2.6.1.1, 2.6.1.57, 2.6.1.27), encoded by SGB_010__k141_4887_92 or SGB_010__k141_57727_62.
- 2-Oxoglutarate + L-Phenylalanine ⇌ L-Glutamate + Phenylpyruvate in the cytosol. L-Phenylalanine:2-oxoglutarate aminotransferase (EC 2.6.1.1), encoded by SGB_010__k141_30050_31 or SGB_010__k141_4887_92 or SGB_010__k141_57727_62.
- 2-Oxoglutarate + L-Cysteine ⇌ L-Glutamate + Mercaptopyruvate in the cytosol. L-Cysteine:2-oxoglutarate aminotransferase (EC 2.6.1.1), encoded by SGB_010__k141_30050_31 or SGB_010__k141_4887_92 or SGB_010__k141_57727_62.
- 2-Oxoglutarate + L-Cysteate ⇌ L-Glutamate + 3-Sulfopyruvate in the cytosol. L-Cysteate:2-oxoglutarate aminotransferase (EC 2.6.1.1), encoded by SGB_010__k141_30050_31 or SGB_010__k141_4887_92 or SGB_010__k141_57727_62.
- 2-Oxoglutarate + 3-Sulfinoalanine ⇌ L-Glutamate + 3-Sulfinopyruvate in the cytosol. 3-Sulfino-L-alanine:2-oxoglutarate aminotransferase (EC 2.6.1.1), encoded by SGB_010__k141_30050_31 or SGB_010__k141_4887_92 or SGB_010__k141_57727_62.
- 2-Oxoglutarate + 5-Hydroxy-L-tryptophan ⇌ L-Glutamate + 5-Hydroxyindolepyruvate in the cytosol. 5-Hydroxy-L-tryptophan:2-oxoglutarate aminotransferase (EC 2.6.1.1, 2.6.1.57, 2.6.1.27), encoded by SGB_010__k141_4887_92 or SGB_010__k141_57727_62.
- L-Glutamate + 4-methylthio 2-oxobutyrate ⇌ 2-Oxoglutarate + L-Methionine in the cytosol. 2-keto-4-methylthiobutyrate transamination (EC 2.6.1.1, 2.6.1.57, 2.6.1.27), encoded by SGB_010__k141_4887_92 or SGB_010__k141_57727_62.
- 2-Oxoglutarate + (2S,4R)-2-amino-4-hydroxypentanedioate ⇌ L-Glutamate + (2R)-2-hydroxy-4-oxopentanedioate in the cytosol. L-erythro-4-Hydroxyglutamate:2-oxoglutarate aminotransferase (EC 2.6.1.1), encoded by SGB_010__k141_30050_31 or SGB_010__k141_4887_92 or SGB_010__k141_57727_62.
- L-Tyrosine + 4-methylthio 2-oxobutyrate ⇌ L-Methionine + p-hydroxyphenylpyruvate in the cytosol. methionine aminotransferase (EC 2.6.1.1, 2.6.1.57, 2.6.1.5, 2.6.1.27), encoded by SGB_010__k141_4887_92 or SGB_010__k141_57727_62.
- Oxaloacetate + Pretyrosine ⇌ L-Aspartate + Prephenate in the cytosol. L-arogenate:2-oxoglutarate aminotransferase (EC 2.6.1.1, 2.6.1.57, 2.6.1.27), encoded by SGB_010__k141_4887_92 or SGB_010__k141_57727_62.